2702.103 (emmamglass/Gardnerella_Pangenome): Porphyrin and chlorophyll metabolism
Organism: Gardnerella vaginalis
11 reactions and 12 genes.
The model file names no subsystems; reactions are grouped by the subsystem or pathway that their identifiers have in BiGG, VMH, KEGG or MetaCyc, so a group may be only a fragment of its pathway.
The model names genes by KEGG entries, such as fpra:CG447_11805. These are probably homologs, not this organism's own genes.

1. S-Adenosyl-L-Methionine:Cobalt-Precorrin-5B (C1)-Methyltransferase (rxn07587_c), EC 2.1.1.195
   S-Adenosyl-L-methionine + Cobalt-precorrin 5B <=> S-Adenosyl-homocysteine + H+ + Cobalt-precorrin 6  (cytosol)
   Genes: fpra:CG447_11805 or pth:PTH_0951

2. Anaerobic Cobalt Chelatase (rxn37661_c), EC 4.99.1.3
   Co2+ + Sirohydrochlorin <=> Cobalt-precorrin 2 + 2 H+  (cytosol)
   Genes: kal:KALB_1452

3. Magnesium-protoporphyrin IX chelatase (rxn38539_c), EC 6.6.1.1
   Mg + Protoporphyrin + H2O + ATP <=> Mg-protoporphyrin IX + ADP + Phosphate + 3 H+  (cytosol)
   Genes: ssan:NX02_18490 or mka:MK0192

4. CobT (rxn38087_c), EC 2.4.2.21
   Dimethylbenzimidazole + Nicotinate ribonucleotide <=> alpha-Ribazole 5'-phosphate + H+ + Niacin  (cytosol)
   Genes: bpsa:BBU_1201

5. Coproporphyrinogen-Iii:S-Adenosyl-L-Methionine Oxidoreductase(Decarboxylating) (rxn32318_c), EC 1.3.98.3, 1.3.99.22
   CoproporphyrinogenIII + 2 S-Adenosyl-L-methionine <=> ProtoporphyrinogenIX + 2 5'-Deoxyadenosine + 2 CO2 + 2 L-Methionine  (cytosol)
   Genes: dfo:Dform_00671

6. rxn11665 (rxn11665_c)
   Mg-Protoporphyrin IX 13-monomethyl ester + H2O + A <=> 13(1)-Hydroxy-Mg-protoporphyrin IX 13-monomethyl ester + AH2  (cytosol)
   Genes: cyj:Cyan7822_3999

7. rxn11666 (rxn11666_c)
   13(1)-Hydroxy-Mg-protoporphyrin IX 13-monomethyl ester + A <=> 13(1)-Oxo-Mg-protoporphyrin IX 13-monomethyl ester + AH2  (cytosol)
   Genes: cyj:Cyan7822_3999

8. rxn11667 (rxn11667_c)
   13(1)-Oxo-Mg-protoporphyrin IX 13-monomethyl ester + A <=> Divinylprotochlorophyllide + AH2  (cytosol)
   Genes: cyj:Cyan7822_3999

9. (S)-4-Amino-5-oxopentanoate 4,5-aminomutase (rxn38136_c), EC 5.4.3.8
   L-Glutamate1-semialdehyde <=> 5-Aminolevulinate  (cytosol)
   Genes: ckp:ckrop_1905

10. adenosylcobyric acid synthase (glutamine-hydrolysing) (rxn03540_c), EC 6.3.5.10
   Adenosyl cobyrinate diamide + 4 H2O + 4 ATP + 4 L-Glutamine <=> Adenosylcobyric acid + 4 ADP + 4 Phosphate + 4 L-Glutamate + 4 H+  (cytosol)
   Genes: fpra:CG447_11875

11. Glutamate--Trna Ligase (rxn32256_c), EC 6.1.1.17, 6.1.1.24
   tRNA-Glu + ATP + L-Glutamate <=> L-Glutamyl-tRNA-Glu + PPi + AMP + H+  (cytosol)
   Genes: bast:BAST_1520 or gvg:HMPREF0421_21307

Genes: fpra:CG447_11805, pth:PTH_0951, kal:KALB_1452, ssan:NX02_18490, mka:MK0192, bpsa:BBU_1201, bast:BAST_1520, gvg:HMPREF0421_21307, dfo:Dform_00671, cyj:Cyan7822_3999, ckp:ckrop_1905, fpra:CG447_11875